Toluene degradation in Bacteroides stercoris
Subsystem of 46506.2062 (emmamglass/Bacterial_Pathogens_GENRE_Database), a genome-scale metabolic model of Bacteroides stercoris. It holds 6 reactions and 4 genes.
The model file names no subsystems; reactions are grouped by the subsystem or pathway that their identifiers have in BiGG, VMH, KEGG or MetaCyc, so a group may be only a fragment of its pathway.
Identifiers like agu:AS4_16410 are KEGG genes, often of other species, which seem to stand in for this genome's matching genes.

- Toluol + NADPH + O2 + H+ => o-Cresol + H2O + NADP in the cytosol. Toluene,NADPH:oxogen oxidoreductase (2-hydroxylating) (EC 1.14.13.7), encoded by agu:AS4_16410.
- NADPH + O2 + H+ + o-Cresol => 3-Methylcatechol + H2O + NADP in the cytosol. o-Cresol,NADPH:oxogen oxidoreductase (2-hydroxylating) (EC 1.14.13.7), encoded by agu:AS4_16410.
- 2-Chloro-5-methyl-cis-dienelactone + H2O <=> 2-Chloro-5-methylmaleylacetate + H+ in the cytosol. Dienelactone Hydrolase (EC 3.1.1.45), encoded by thc:TCCBUS3UF1_17280 or lgl:AO203_08880.
- 3-Chloro-2-methylmaleylacetate + H+ => 3-Chloro-2-methyldienelactone + H2O in the cytosol. Dienelactone Hydrolase (EC 3.1.1.45), encoded by thc:TCCBUS3UF1_17280 or lgl:AO203_08880.
- 4-Methylmuconolactone => H+ + 3-Methyl-cis,cis-muconate in the cytosol. 4-Methylmuconolactone lyase (decyclizing) (EC 5.5.1.1, 5.5.1.7), encoded by toy:FO059_13940.
- 3-Methyl-cis,cis-muconate + H+ <=> 3-Methylmuconolactone in the cytosol. muconate cycloisomerase (EC 5.5.1.1), encoded by toy:FO059_13940.

Genes: agu:AS4_16410, thc:TCCBUS3UF1_17280, lgl:AO203_08880, toy:FO059_13940